# Cardiolipin Biosynthesis CL(15:0/a-15:0/i-19:0/i-21:0) (SMP0663101)

Organism: Rattus norvegicus
Category: Metabolite Pathway / Metabolic
Propagated by homology from SMP0222589

## Summary
Cardiolipin (CL) is an important component of the inner mitochondrial membrane where it constitutes about 20% of the total lipid composition. It is essential for the optimal function of numerous enzymes that are involved in mitochondrial energy metabolism (Wikipedia). Cardiolipin biosynthesis occurs mainly in the mitochondria, but there also exists an alternative synthesis route for CDP-diacylglycerol that takes place in the endoplasmic reticulum. This second route may supplement this pathway. All membrane-localized enzymes are coloured dark green in the image. First, dihydroxyacetone phosphate (or glycerone phosphate) from glycolysis is used by the cytosolic enzyme glycerol-3-phosphate dehydrogenase [NAD(+)] to synthesize sn-glycerol 3-phosphate. Second, the mitochondrial outer membrane enzyme glycerol-3-phosphate acyltransferase esterifies an acyl-group to the sn-1 position of sn-glycerol 3-phosphate to form 1-acyl-sn-glycerol 3-phosphate (lysophosphatidic acid or LPA). Third, the enzyme 1-acyl-sn-glycerol-3-phosphate acyltransferase converts LPA into phosphatidic acid (PA or 1,2-diacyl-sn-glycerol 3-phosphate) by esterifying an acyl-group to the sn-2 position of the glycerol backbone. PA is then transferred to the inner mitochondrial membrane to continue cardiolipin synthesis. Fourth, magnesium-dependent phosphatidate cytidylyltransferase catalyzes the conversion of PA into CDP-diacylglycerol. Fifth, CDP-diacylglycerol--glycerol-3-phosphate 3-phosphatidyltransferase synthesizes phosphatidylglycerophosphate (PGP). Sixth, phosphatidylglycerophosphatase and protein-tyrosine phosphatase dephosphorylates PGP to form phosphatidylglycerol (PG). Last, cardiolipin synthase catalyzes the synthesis of cardiolipin by transferring a phosphatidyl group from a second CDP-diacylglycerol to PG. It requires a divalent metal cation cofactor.

## References
PMID 15057822, PMID 22673903, PMID 15489334, PMID 15632090